beta-Alanine metabolism in Aliivibrio fischeri ES114
Subsystem of KBase model GCF_000011805.1, a genome-scale metabolic model of Aliivibrio fischeri ES114. It holds 4 reactions and 4 genes.
The model file names no subsystems; reactions are grouped by the subsystem or pathway that their identifiers have in BiGG, VMH, KEGG or MetaCyc, so a group may be only a fragment of its pathway.

reaction | equation | compartment | EC | gene rule | PMID
3-Hydroxypropionyl-CoA hydro-lyase | 3-Hydroxypropanoyl-CoA <-> H2O + Acrylyl-CoA | cytosol | 4.2.1.116, 4.2.1.17 | fadB [VF_0025] and fadJ [VF_1810] | -
L-aspartate 1-carboxy-lyase (beta-alanine-forming) | L-Aspartate + H+ -> CO2 + beta-Alanine | cytosol | 4.1.1.11, 4.1.1.15 | - | -
3-aminopropanal:NAD+ oxidoreductase | NADH + 2 H+ + beta-Alanine <-> H2O + NAD + 3-Aminopropanal | cytosol | 1.2.1.-, 1.2.1.19, 1.2.1.3 | VF_RS08740 [VF_1681] | -
(R)-Pantoate:beta-alanine ligase (AMP-forming) | ATP + beta-Alanine + Pantoate -> PPi + AMP + 2 H+ + PAN | cytosol | 6.3.2.1 | panC [VF_2170] | -

Genes: fadB, fadJ, VF_RS08740, panC